eco_can_v3 (matthewmoore1/Limonene-Project): Methionine Metabolism
Organism: Escherichia coli str. K-12 substr. MG1655
15 reactions and 15 genes.
The model file names no subsystems; reactions are grouped by the subsystem or pathway that their identifiers have in BiGG, VMH, KEGG or MetaCyc, so a group may be only a fragment of its pathway.

1. homoserine O-succinyltransferase, EC 2.3.1.46
   L-Homoserine + Succinyl-CoA => CoA + O-Succinyl-L-homoserine  (cytoplasm)
   Genes: metA [b4013]

2. O-succinylhomoserine lyase (L-cysteine), EC 2.5.1.48
   L-Cysteine + O-Succinyl-L-homoserine => L-Cystathionine + H+ + Succinate  (cytoplasm)
   Genes: metB [b3939]

3. cystathionine b-lyase, EC 4.4.1.8
   L-Cystathionine + H2O => L-Homocysteine + Ammonium + Pyruvate  (cytoplasm)
   Genes: malY [b1622] or metC [b3008]

4. homocysteine S-methyltransferase, EC 2.1.1, 2.1.1.10
   S-Adenosyl-L-methionine + L-Homocysteine => S-Adenosyl-L-homocysteine + H+ + L-Methionine  (cytoplasm)
   Genes: mmuM [b0261]

5. S-adenosylhomocysteine nucleosidase, EC 3.2.2.9
   S-Adenosyl-L-homocysteine + H2O => Adenine + S-Ribosyl-L-homocysteine  (cytoplasm)
   Genes: mtn [b0159]

6. S-ribosylhomocysteine cleavage enzyme, EC 4.4.1.21
   S-Ribosyl-L-homocysteine => 4,5-dihydroxy-2,3-pentanedione + L-Homocysteine  (cytoplasm)
   Genes: luxS [b2687]

7. 4,5-dihydroxy-2,3-pentanedione cyclization (spontaneous)
   4,5-dihydroxy-2,3-pentanedione => (2R,4S)-2-methyl-2,4-dihydroxydihydrofuran-3-one  (cytoplasm)
   Genes: none (spontaneous)

8. (2R,4S)-2-methyl-2,3,3,4-tetrahydroxytetrahydrofuran synthesis (spontaneous)
   H2O + (2R,4S)-2-methyl-2,4-dihydroxydihydrofuran-3-one => (2R,4S)-2-methyl-2,3,3,4-tetrahydroxytetrahydrofuran  (cytoplasm)
   Genes: none (spontaneous)

9. Homocysteine Methyltransferase, EC 2.1.1.10
   L-Homocysteine + S-Methyl-L-methionine => H+ + 2 L-Methionine  (cytoplasm)
   Genes: mmuM [b0261]

10. methionine adenosyltransferase, EC 2.5.1.6
   ATP + H2O + L-Methionine => S-Adenosyl-L-methionine + Phosphate + Diphosphate  (cytoplasm)
   Genes: metK [b2942]

11. methionine oxidation (spontaneous)
   Hydrogen peroxide + L-Methionine => H2O + L-Methionine Sulfoxide  (cytoplasm)
   Genes: none (spontaneous)

12. L-methionine-S-oxide reductase, EC 1.8.4.13, 1.8.4.14
   L-Methionine Sulfoxide + Reduced thioredoxin => H2O + L-Methionine + Oxidized thioredoxin  (cytoplasm)
   Genes: (msrA [b4219] and trxC [b2582]) or (msrA [b4219] and trxA [b3781]) or (bisC [b3551] and trxC [b2582]) or (bisC [b3551] and trxA [b3781])

13. methionine oxidation 2 (spontaneous)
   Hydrogen peroxide + L-Methionine => H2O + L-methionine-R-sulfoxide  (cytoplasm)
   Genes: none (spontaneous)

14. L-methionine-R-sulfoxide reductase, EC 1.8.4.14
   L-methionine-R-sulfoxide + Reduced thioredoxin => H2O + L-Methionine + Oxidized thioredoxin  (cytoplasm)
   Genes: (msrB [b1778] and trxC [b2582]) or (msrB [b1778] and trxA [b3781])

15. methionine synthase, EC 2.1.1.13
   5-Methyltetrahydrofolate + L-Homocysteine => H+ + L-Methionine + 5,6,7,8-Tetrahydrofolate  (cytoplasm)
   Genes: metH [b4019] or metE [b3829]

Genes: mtn, malY, metC, mmuM, metA, metK, metH, metE, msrA, trxC, trxA, bisC, msrB, luxS, metB